One subsystem of filtered-Reactions.tbl (DriesClose/Validation-PaRMMoSaHN), a genome-scale metabolic model of an organism or community that the file does not name: 15 reactions and 9 genes.

reaction | equation | compartment | EC | gene rule | PMID
cellobiose glucohydrolase | H2O + CELB -> 2 beta-D-Glucose | cytosol | 3.2.1.21 | EABAIN_01065 or EABAIN_02290 or EABAIN_02920 or EABAIN_04415 or EABAIN_07255 or EABAIN_07515 or EABAIN_07675 or EABAIN_09015 or EABAIN_12540 | -
cellobiose glucohydrolase | H2O + CELB -> 2 D-Glucose | cytosol | 3.2.1.21 | EABAIN_01065 or EABAIN_02290 or EABAIN_02920 or EABAIN_04415 or EABAIN_07255 or EABAIN_07515 or EABAIN_07675 or EABAIN_09015 or EABAIN_12540 | -
beta-glucosidase (methyl-alpha-D-glucoside) | H2O + alpha-Methyl-D-glucoside <-> D-Glucose + Methanol | cytosol | 3.2.1.21 | EABAIN_01065 or EABAIN_02290 or EABAIN_02920 or EABAIN_04415 or EABAIN_07255 or EABAIN_07515 or EABAIN_07675 or EABAIN_09015 or EABAIN_12540 | -
beta-glucosidase | H2O + beta-Methylglucoside <-> D-Glucose + Methanol | cytosol | 3.2.1.21 | EABAIN_01065 or EABAIN_02290 or EABAIN_02920 or EABAIN_04415 or EABAIN_07255 or EABAIN_07515 or EABAIN_07675 or EABAIN_09015 or EABAIN_12540 | -
beta-D-Glucosyl-2-coumarinate glucohydrolase | H2O + beta-D-Glucosyl-2-coumarinate -> D-Glucose + 2-Coumarinate | cytosol | 3.2.1.21 | EABAIN_01065 or EABAIN_02290 or EABAIN_02920 or EABAIN_04415 or EABAIN_07255 or EABAIN_07515 or EABAIN_07675 or EABAIN_09015 or EABAIN_12540 | -
D-Glucoside glucohydrolase | H2O + D-Glucoside -> D-Glucose + ROH | cytosol | 3.2.1.21 | EABAIN_01065 or EABAIN_02290 or EABAIN_02920 or EABAIN_04415 or EABAIN_07255 or EABAIN_07515 or EABAIN_07675 or EABAIN_09015 or EABAIN_12540 | -
Cyanoglycoside glucohydrolase | H2O + Cyanoglycoside -> D-Glucose + Cyanohydrin | cytosol | 3.2.1.21 | EABAIN_01065 or EABAIN_02290 or EABAIN_02920 or EABAIN_04415 or EABAIN_07255 or EABAIN_07515 or EABAIN_07675 or EABAIN_09015 or EABAIN_12540 | -
cellobiose glucohydrolase | H2O + beta-Cellobiose -> 2 beta-D-Glucose | cytosol | 3.2.1.21 | EABAIN_01065 or EABAIN_02290 or EABAIN_02920 or EABAIN_04415 or EABAIN_07255 or EABAIN_07515 or EABAIN_07675 or EABAIN_09015 or EABAIN_12540 | -
cellobiose glucohydrolase | H2O + alpha-Cellobiose -> 2 ALPHA-D-GLUCOSE | cytosol | 3.2.1.21 | EABAIN_01065 or EABAIN_02290 or EABAIN_02920 or EABAIN_04415 or EABAIN_07255 or EABAIN_07515 or EABAIN_07675 or EABAIN_09015 or EABAIN_12540 | -
Cyanoglycoside glucohydrolase | H2O + Cyanoglycoside -> beta-D-Glucose + Cyanohydrin | cytosol | 3.2.1.21 | EABAIN_01065 or EABAIN_02290 or EABAIN_02920 or EABAIN_04415 or EABAIN_07255 or EABAIN_07515 or EABAIN_07675 or EABAIN_09015 or EABAIN_12540 | -
Cyanoglycoside glucohydrolase | H2O + Cyanoglycoside -> Cyanohydrin + ALPHA-D-GLUCOSE | cytosol | 3.2.1.21 | EABAIN_01065 or EABAIN_02290 or EABAIN_02920 or EABAIN_04415 or EABAIN_07255 or EABAIN_07515 or EABAIN_07675 or EABAIN_09015 or EABAIN_12540 | -
beta-D-Glucosyl-2-coumarinate glucohydrolase | H2O + beta-D-Glucosyl-2-coumarinate -> beta-D-Glucose + 2-Coumarinate | cytosol | 3.2.1.21 | EABAIN_01065 or EABAIN_02290 or EABAIN_02920 or EABAIN_04415 or EABAIN_07255 or EABAIN_07515 or EABAIN_07675 or EABAIN_09015 or EABAIN_12540 | -
beta-D-Glucosyl-2-coumarinate glucohydrolase | H2O + beta-D-Glucosyl-2-coumarinate -> 2-Coumarinate + ALPHA-D-GLUCOSE | cytosol | 3.2.1.21 | EABAIN_01065 or EABAIN_02290 or EABAIN_02920 or EABAIN_04415 or EABAIN_07255 or EABAIN_07515 or EABAIN_07675 or EABAIN_09015 or EABAIN_12540 | -
1,4-beta-D-Glucan glucohydrolase | H2O + Cellulose -> beta-D-Glucose | cytosol | 3.2.1.21 | EABAIN_01065 or EABAIN_02290 or EABAIN_02920 or EABAIN_04415 or EABAIN_07255 or EABAIN_07515 or EABAIN_07675 or EABAIN_09015 or EABAIN_12540 | -
Extracellular cellulose degradation | 499 H2O + Cellulose-e0 -> 500 D-Glucose | extracellular space | 3.2.1.21 | EABAIN_01065 or EABAIN_02290 or EABAIN_02920 or EABAIN_04415 or EABAIN_07255 or EABAIN_07515 or EABAIN_07675 or EABAIN_09015 or EABAIN_12540 | -

Subsystem: linustatin bioactivation